# Metabolic pathways - Enterococcus saigonensis (part 4 of 5)
KEGG pathway esg01100
Organism: Enterococcus saigonensis (Prokaryotes > Bacteria > Bacilli > Enterococcus)
The steps and any description are KEGG's general ones. This genome's genes are matched to them by orthology.

[Further reactions]
* Deoxyguanosine <=> Guanine. Deoxyguanosine + Orthophosphate <=> Guanine + 2-Deoxy-D-ribose 1-phosphate (R01969, EC 2.4.2.1). Catalysed by purine-nucleoside phosphorylase: deoD; purine-nucleoside phosphorylase: deoD2.
* GTP <=> dGTP. GTP + Formate <=> dGTP + CO2 + H2O (R11633, EC 1.1.98.6). Catalysed by ribonucleoside-triphosphate reductase (formate): nrdD (EsVE80_07760).
* Dihydrofolate <=> Folate. Dihydrofolate + NAD+ <=> Folate + NADH + H+ (R02235, EC 1.5.1.3). Catalysed by dihydrofolate reductase: dfrA.
* Folate <=> Tetrahydrofolate. Tetrahydrofolate + 2 NAD+ <=> Folate + 2 NADH + 2 H+ (R00937, EC 1.5.1.3). Catalysed by dihydrofolate reductase: dfrA.
* Tetrahydrofolate <=> Folinic acid. Folinic acid + L-Glutamate <=> Tetrahydrofolate + N-Formyl-L-glutamate (R03189, EC 2.1.2.5). Catalysed by glutamate formiminotransferase / 5-formyltetrahydrofolate cyclo-ligase: EsVE80_00960.
* Folinic acid <=> 5,10-Methenyltetrahydrofolate. ATP + Folinic acid + H+ <=> ADP + Orthophosphate + 5,10-Methenyltetrahydrofolate (R02301, EC 6.3.3.2). Catalysed by glutamate formiminotransferase / 5-formyltetrahydrofolate cyclo-ligase: EsVE80_00960; 5-formyltetrahydrofolate cyclo-ligase: EsVE80_10440.
* Tetrahydrofolate <=> 10-Formyltetrahydrofolate. L-Methionyl-tRNA + 10-Formyltetrahydrofolate <=> Tetrahydrofolate + N-Formylmethionyl-tRNA (R03940, EC 2.1.2.9). Catalysed by methionyl-tRNA formyltransferase: fmt (EsVE80_02320).
* Tetrahydrofolate <=> 5,10-Methenyltetrahydrofolate. 5'-Phosphoribosylglycinamide + 5,10-Methenyltetrahydrofolate + H2O <=> 5'-Phosphoribosyl-N-formylglycinamide + Tetrahydrofolate (R04326, EC 2.1.2.2). Catalysed by phosphoribosylglycinamide formyltransferase 1: purN.
* Folate <=> Tetrahydrofolate. Tetrahydrofolate + 2 NADP+ <=> Folate + 2 NADPH + 2 H+ (R00940, EC 1.5.1.3). Catalysed by dihydrofolate reductase: dfrA.
* Dihydrofolate <=> Folate. Dihydrofolate + NADP+ <=> Folate + NADPH + H+ (R02236, EC 1.5.1.3). Catalysed by dihydrofolate reductase: dfrA.
* P1,P4-Bis(5'-adenosyl)tetraphosphate <=> ADP. P1,P4-Bis(5'-adenosyl)tetraphosphate + H2O <=> 2 ADP (R00125, EC 3.6.1.41). Catalysed by bis(5'-nucleosyl)-tetraphosphatase (symmetrical): EsVE80_11340.
* Adenosine <=> Adenine. Adenosine + Orthophosphate <=> Adenine + alpha-D-Ribose 1-phosphate (R01561, EC 2.4.2.1). Catalysed by purine-nucleoside phosphorylase: deoD; purine-nucleoside phosphorylase: deoD2.
* AMP <=> Adenine. AMP + Diphosphate <=> Adenine + 5-Phospho-alpha-D-ribose 1-diphosphate (R00190, EC 2.4.2.7). Catalysed by adenine phosphoribosyltransferase: apt (EsVE80_13640).
* 3',5'-Cyclic AMP <=> AMP. 3',5'-Cyclic AMP + H2O <=> AMP (R00191, EC 3.1.4.53). Catalysed by 3',5'-cyclic-AMP phosphodiesterase: EsVE80_04290.
* dATP <=> dADP. dATP + Pyruvate <=> dADP + Phosphoenolpyruvate (R01138, EC 2.7.1.40). Catalysed by pyruvate kinase: pyk.
* dADP <=> dAMP. ATP + dAMP <=> ADP + dADP (R01547, EC 2.7.4.3). Catalysed by adenylate kinase: adk.
* Deoxyadenosine <=> Adenine. Deoxyadenosine + Orthophosphate <=> Adenine + 2-Deoxy-D-ribose 1-phosphate (R02557, EC 2.4.2.1). Catalysed by purine-nucleoside phosphorylase: deoD; purine-nucleoside phosphorylase: deoD2.
* ATP <=> dATP. ATP + Formate <=> dATP + CO2 + H2O (R11634, EC 1.1.98.6). Catalysed by ribonucleoside-triphosphate reductase (formate): nrdD.
* L-Methionine <=> L-Methionine S-oxide. L-Methionine + Thioredoxin disulfide + H2O <=> L-Methionine S-oxide + Thioredoxin (R02025, EC 1.8.4.14). Catalysed by L-methionine (R)-S-oxide reductase: EsVE80_16310.
* 1-(5'-Phosphoribosyl)-5-amino-4-imidazolecarboxamide <=> 5-Amino-4-imidazolecarboxyamide. 1-(5'-Phosphoribosyl)-5-amino-4-imidazolecarboxamide + Diphosphate <=> 5-Amino-4-imidazolecarboxyamide + 5-Phospho-alpha-D-ribose 1-diphosphate (R04378, EC 2.4.2.7). Catalysed by adenine phosphoribosyltransferase: apt.
* Hypoxanthine <=> Adenine. Adenine + H2O <=> Hypoxanthine + Ammonia (R01244, EC 3.5.4.2). Catalysed by adenine deaminase: ade (EsVE80_01150).
* Hypoxanthine <=> Deoxyinosine. Deoxyinosine + Orthophosphate <=> Hypoxanthine + 2-Deoxy-D-ribose 1-phosphate (R02748, EC 2.4.2.1). Catalysed by purine-nucleoside phosphorylase: deoD; purine-nucleoside phosphorylase: deoD2.
* IMP <=> Hypoxanthine. IMP + Diphosphate <=> Hypoxanthine + 5-Phospho-alpha-D-ribose 1-diphosphate (R01132, EC 2.4.2.8). Catalysed by hypoxanthine phosphoribosyltransferase: hpt.
* IMP <=> GMP. IMP + Ammonia + NADP+ <=> GMP + NADPH + H+ (R01134, EC 1.7.1.7). Catalysed by GMP reductase: guaC (EsVE80_15090).
* Dimethylallyl diphosphate <=> tRNA containing 6-isopentenyladenosine. Dimethylallyl diphosphate + tRNA adenine <=> Diphosphate + tRNA containing 6-isopentenyladenosine (R01122, EC 2.5.1.75). Catalysed by tRNA dimethylallyltransferase: miaA (EsVE80_06220).
* 3-Methyl-2-oxobutanoic acid <=> L-Valine. L-Valine + Pyruvate <=> 3-Methyl-2-oxobutanoic acid + L-Alanine (R01215, EC 2.6.1.66). Catalysed by alanine-synthesizing transaminase: aspC2.
* 2-Oxobutanoate <=> Propanoyl-CoA. 2-Oxobutanoate + CoA <=> Propanoyl-CoA + Formate (R06987, EC 2.3.1.54). Catalysed by formate C-acetyltransferase: pflB_1, pflB_2.
* D-Fructose <=> D-Fructose 6-phosphate. ATP + D-Fructose <=> ADP + D-Fructose 6-phosphate (R00760, EC 2.7.1.4). Catalysed by fructokinase: cscK3 (EsVE80_02940), cscK2 (EsVE80_18340).
* D-Fructose 1-phosphate <=> Glycerone phosphate. D-Fructose 1-phosphate <=> Glycerone phosphate + D-Glyceraldehyde (R02568, EC 4.1.2.13). Catalysed by fructose-bisphosphate aldolase, class II: fba.
* D-Fructose 1-phosphate <=> D-Fructose 1,6-bisphosphate. ATP + D-Fructose 1-phosphate <=> ADP + D-Fructose 1,6-bisphosphate (R13203, EC 2.7.1.56). Catalysed by 1-phosphofructokinase: fruK-2 (EsVE80_13290).
* D-Mannose <=> D-Mannose 6-phosphate. Protein N(pi)-phospho-L-histidine + D-Mannose <=> Protein histidine + D-Mannose 6-phosphate (R02630, EC 2.7.1.191). Catalysed by mannose PTS system EIIA component: EsVE80_18400; mannose PTS system EIIAB component: EsVE80_08040, EsVE80_08050; mannose PTS system EIIC component: EsVE80_00850, manM (EsVE80_08060); mannose PTS system EIID component: EsVE80_00860, EsVE80_08070.
* D-Fructose <=> D-Fructose 1-phosphate. Protein N(pi)-phospho-L-histidine + D-Fructose <=> Protein histidine + D-Fructose 1-phosphate (R03232, EC 2.7.1.202). Catalysed by fructose PTS system EIIA component: EsVE80_05510; fructose PTS system EIIBC or EIIC component: EsVE80_05500, fruAB (EsVE80_13300).
* alpha-D-Glucose <=> beta-D-Glucose (R01602, EC 5.1.3.3). Catalysed by aldose 1-epimerase: galM.
* beta-D-Glucose <=> beta-D-Glucose 6-phosphate. ATP + beta-D-Glucose <=> ADP + beta-D-Glucose 6-phosphate (R01600, EC 2.7.1.2). Catalysed by glucokinase: glcK_1, glcK_2.
* alpha-D-Glucose <=> Dextrin. Dextrin + H2O <=> D-Glucose + Dextrin (R01791, EC 3.2.1.10). Catalysed by oligo-1,6-glucosidase: EsVE80_17290, EsVE80_17300.
* alpha-D-Glucose 6-phosphate <=> alpha-D-Glucose. Protein N(pi)-phospho-L-histidine + D-Glucose <=> Protein histidine + alpha-D-Glucose 6-phosphate (R02738, EC 2.7.1.199). Catalysed by sugar PTS system EIIA component: EsVE80_01300; maltose/glucose PTS system EIICB component: EsVE80_01320, EsVE80_20590.
* CTP <=> CMP. CTP + H2O <=> CMP + Diphosphate (R00515, EC 3.6.1.-). Catalysed by nucleoside triphosphate pyrophosphatase: maf (EsVE80_21360).
* Cytidine <=> Uridine. Cytidine + H2O <=> Uridine + Ammonia (R01878, EC 3.5.4.5). Catalysed by cytidine deaminase: cdd (EsVE80_23320).
* Cytidine <=> Cytosine. Cytidine + Orthophosphate <=> Cytosine + alpha-D-Ribose 1-phosphate (R02296, EC 2.4.2.2). Catalysed by pyrimidine-nucleoside phosphorylase: pyn.
* CMP <=> Cytidine. ATP + Cytidine <=> ADP + CMP (R00513, EC 2.7.1.48). Catalysed by uridine kinase: udk (EsVE80_20990).
* CMP <=> Cytidine. UTP + Cytidine <=> UDP + CMP (R00516). Catalysed by uridine kinase: udk.
* CMP <=> Cytidine. GTP + Cytidine <=> GDP + CMP (R00517, EC 2.7.1.48). Catalysed by uridine kinase: udk.
* CMP <=> Cytidine. dATP + Cytidine <=> dADP + CMP (R01548). Catalysed by uridine kinase: udk.
* CMP <=> Cytidine. dGTP + Cytidine <=> dGDP + CMP (R02091). Catalysed by uridine kinase: udk.
* CMP <=> Cytidine. dCTP + Cytidine <=> dCDP + CMP (R02371). Catalysed by uridine kinase: udk.
* CMP <=> Cytidine. dUTP + Cytidine <=> dUDP + CMP (R02372). Catalysed by uridine kinase: udk.
* CDP <=> CMP. ATP + CMP <=> ADP + CDP (R00512, EC 2.7.4.25). Catalysed by CMP/dCMP kinase: cmk (EsVE80_10190).
* dUDP <=> dUMP. ATP + dUMP <=> ADP + dUDP (R02098, EC 2.7.4.9). Catalysed by dTMP kinase: tmk.
* dUMP <=> dCMP. dCMP + H2O <=> dUMP + Ammonia (R01663, EC 3.5.4.12). Catalysed by dCMP deaminase: EsVE80_11760.
* dUTP <=> UTP. UTP + Formate <=> dUTP + CO2 + H2O (R11635, EC 1.1.98.6). Catalysed by ribonucleoside-triphosphate reductase (formate): nrdD.
* CTP <=> dCTP. CTP + Formate <=> dCTP + CO2 + H2O (R11636, EC 1.1.98.6). Catalysed by ribonucleoside-triphosphate reductase (formate): nrdD.
* Glutaconyl-1-CoA <=> Crotonoyl-CoA. Glutaconyl-1-CoA <=> Crotonoyl-CoA + CO2 (R03028, EC 1.3.8.6, 7.2.4.5). Catalysed by carboxybiotin decarboxylase: EsVE80_15340, EsVE80_22520.
* L-Serine <=> Dehydroalanine. L-Serine <=> Dehydroalanine + H2O (R00590, EC 4.3.1.17). Catalysed by L-serine dehydratase: sdhB, sdhA.
* L-Serine <=> 5,10-Methylenetetrahydromethanopterin. L-Serine + 5,6,7,8-Tetrahydromethanopterin <=> 5,10-Methylenetetrahydromethanopterin + Glycine + H2O (R09099, EC 2.1.2.1). Catalysed by glycine hydroxymethyltransferase: glyA.
* Chitobiose <=> N-Acetyl-D-glucosamine. Chitobiose + H2O <=> 2 N-Acetyl-D-glucosamine (R00022, EC 3.2.1.52). Catalysed by beta-N-acetylhexosaminidase: EsVE80_05130; hexosaminidase: EsVE80_01780.
* Hydroxyproline <=> L-1-Pyrroline-3-hydroxy-5-carboxylate. Hydroxyproline + NAD+ <=> L-1-Pyrroline-3-hydroxy-5-carboxylate + NADH + H+ (R03291, EC 1.5.1.2). Catalysed by pyrroline-5-carboxylate reductase: proC1, proC.
* Hydroxyproline <=> L-1-Pyrroline-3-hydroxy-5-carboxylate. Hydroxyproline + NADP+ <=> L-1-Pyrroline-3-hydroxy-5-carboxylate + NADPH + H+ (R03293, EC 1.5.1.2). Catalysed by pyrroline-5-carboxylate reductase: proC1, proC.
* alpha-D-Ribose 1-phosphate <=> D-Ribose 5-phosphate (R01057, EC 5.4.2.2, 5.4.2.7). Catalysed by phosphoglucomutase: EsVE80_00250, pgm2; phosphopentomutase: deoB (EsVE80_23270).
* UMP <=> UTP. UTP + H2O <=> UMP + Diphosphate (R00662, EC 3.6.1.-). Catalysed by nucleoside triphosphate pyrophosphatase: maf.
* UMP <=> Uracil. UMP + Diphosphate <=> Uracil + 5-Phospho-alpha-D-ribose 1-diphosphate (R00966, EC 2.4.2.9). Catalysed by uracil phosphoribosyltransferase: upp (EsVE80_04400); pyrimidine operon attenuation protein / uracil phosphoribosyltransferase: pyrR (EsVE80_12740).
* UMP <=> Uridine. UTP + Uridine <=> UDP + UMP (R00967). Catalysed by uridine kinase: udk.
* UMP <=> Uridine. GTP + Uridine <=> GDP + UMP (R00968, EC 2.7.1.48). Catalysed by uridine kinase: udk.
* UMP <=> Uridine. ITP + Uridine <=> IDP + UMP (R00970). Catalysed by uridine kinase: udk.
* UMP <=> Uridine. dGTP + Uridine <=> dGDP + UMP (R01880). Catalysed by uridine kinase: udk.
* UMP <=> Uridine. dTTP + Uridine <=> dTDP + UMP (R02097). Catalysed by uridine kinase: udk.
* UMP <=> Uridine. dCTP + Uridine <=> dCDP + UMP (R02327). Catalysed by uridine kinase: udk.
* UMP <=> Uridine. dUTP + Uridine <=> dUDP + UMP (R02332). Catalysed by uridine kinase: udk.
* Thiamin diphosphate <=> Thiamin monophosphate. Thiamin diphosphate + H2O <=> Thiamin monophosphate + Orthophosphate (R00615, EC 3.6.1.-). Catalysed by ribosome biogenesis GTPase / thiamine phosphate phosphatase: rsgA.
* Thiamin diphosphate <=> Thiamin triphosphate. Thiamin diphosphate + ADP <=> Thiamin triphosphate + AMP (R11319, EC 2.7.4.3). Catalysed by adenylate kinase: adk.
* Inositol 1-phosphate <=> myo-Inositol. Inositol 1-phosphate + H2O <=> myo-Inositol + Orthophosphate (R01185, EC 3.1.3.25). Catalysed by myo-inositol-1(or 4)-monophosphatase: suhB.
* meso-2,6-Diaminoheptanedioate <=> UDP-N-acetylmuramoyl-L-alanyl-gamma-D-glutamyl-meso-2,6-diaminopimelate. ATP + UDP-N-acetylmuramoyl-L-alanyl-D-glutamate + meso-2,6-Diaminoheptanedioate <=> ADP + Orthophosphate + UDP-N-acetylmuramoyl-L-alanyl-gamma-D-glutamyl-meso-2,6-diaminopimelate (R02788, EC 6.3.2.13). Catalysed by UDP-N-acetylmuramoyl-L-alanyl-D-glutamate--2,6-diaminopimelate ligase: murE2 (EsVE80_02820).
* UDP-N-acetylmuramoyl-L-alanyl-gamma-D-glutamyl-meso-2,6-diaminopimelate <=> UDP-N-acetylmuramoyl-L-alanyl-D-glutamyl-6-carboxy-L-lysyl-D-alanyl-D-alanine. ATP + UDP-N-acetylmuramoyl-L-alanyl-gamma-D-glutamyl-meso-2,6-diaminopimelate + D-Alanyl-D-alanine <=> ADP + Orthophosphate + UDP-N-acetylmuramoyl-L-alanyl-D-glutamyl-6-carboxy-L-lysyl-D-alanyl-D-alanine (R04617, EC 6.3.2.10). Catalysed by UDP-N-acetylmuramoyl-tripeptide--D-alanyl-D-alanine ligase: murF (EsVE80_20830).
* UDP-N-acetylmuramoyl-L-alanyl-D-glutamyl-6-carboxy-L-lysyl-D-alanyl-D-alanine <=> Undecaprenyl-diphospho-N-acetylmuramoyl-L-alanyl-D-glutamyl-meso-2,6-diaminopimeloyl-D-alanyl-D-alanine. UDP-N-acetylmuramoyl-L-alanyl-D-glutamyl-6-carboxy-L-lysyl-D-alanyl-D-alanine + di-trans,poly-cis-Undecaprenyl phosphate <=> UMP + Undecaprenyl-diphospho-N-acetylmuramoyl-L-alanyl-D-glutamyl-meso-2,6-diaminopimeloyl-D-alanyl-D-alanine (R05630, EC 2.7.8.13). Catalysed by phospho-N-acetylmuramoyl-pentapeptide-transferase: mraY (EsVE80_08340).
* Undecaprenyl-diphospho-N-acetylmuramoyl-L-alanyl-D-glutamyl-meso-2,6-diaminopimeloyl-D-alanyl-D-alanine <=> Undecaprenyl-diphospho-N-acetylmuramoyl-(N-acetylglucosamine)-L-alanyl-D-glutamyl-meso-2,6-diaminopimeloyl-D-alanyl-D-alanine. Undecaprenyl-diphospho-N-acetylmuramoyl-L-alanyl-D-glutamyl-meso-2,6-diaminopimeloyl-D-alanyl-D-alanine + UDP-N-acetyl-alpha-D-glucosamine <=> Undecaprenyl-diphospho-N-acetylmuramoyl-(N-acetylglucosamine)-L-alanyl-D-glutamyl-meso-2,6-diaminopimeloyl-D-alanyl-D-alanine + UDP (R05032, EC 2.4.1.227). Catalysed by UDP-N-acetylglucosamine--N-acetylmuramyl-(pentapeptide) pyrophosphoryl-undecaprenol N-acetylglucosamine transferase: murG (EsVE80_08360).
* Sucrose <=> D-Glucose + D-Fructose. Sucrose + H2O <=> D-Fructose + D-Glucose (R00801, EC 3.2.1.10, 3.2.1.20). Catalysed by oligo-1,6-glucosidase: EsVE80_17290, EsVE80_17300; alpha-glucosidase: EsVE80_19580.
* Sucrose <=> D-Glucose 1-phosphate. Sucrose + Orthophosphate <=> D-Fructose + D-Glucose 1-phosphate (R00803, EC 2.4.1.7). Catalysed by sucrose phosphorylase: gtfA (EsVE80_17280).
* alpha,alpha'-Trehalose 6-phosphate <=> D-Glucose. H2O + alpha,alpha'-Trehalose 6-phosphate <=> D-Glucose + D-Glucose 6-phosphate (R00837, EC 3.2.1.122). Catalysed by maltose-6'-phosphate glucosidase: malH (EsVE80_03740).
* Cellobiose <=> D-Glucose. Cellobiose + H2O <=> 2 D-Glucose (R00306, EC 3.2.1.21). Catalysed by beta-glucosidase: EsVE80_00550, EsVE80_06400, EsVE80_14160.
* Cellodextrin <=> Cellobiose. Cellodextrin + (n-2) H2O <=> (n-2) D-Glucose + Cellobiose (R02887, EC 3.2.1.21). Catalysed by beta-glucosidase: EsVE80_00550, EsVE80_06400, EsVE80_14160.
* beta-D-Glucoside <=> D-Glucose. beta-D-Glucoside + H2O <=> D-Glucose + ROH (R03527, EC 3.2.1.21). Catalysed by beta-glucosidase: EsVE80_00550, EsVE80_06400, EsVE80_14160.
* D-Glucuronolactone <=> D-Glucarate. D-Glucuronolactone + NAD+ + 2 H2O <=> D-Glucarate + NADH + H+ (R02957, EC 1.2.1.3). Catalysed by aldehyde dehydrogenase (NAD+): EsVE80_24090.
* Indole-3-acetaldehyde <=> Indole-3-acetate. Indole-3-acetaldehyde + NAD+ + H2O <=> Indole-3-acetate + NADH + H+ (R02678, EC 1.2.1.3). Catalysed by aldehyde dehydrogenase (NAD+): EsVE80_24090.
* (Indol-3-yl)acetamide <=> Indole-3-acetate. (Indol-3-yl)acetamide + H2O <=> Indole-3-acetate + Ammonia (R03096, EC 3.5.1.4). Catalysed by amidase: EsVE80_17680.
* Nicotinate D-ribonucleotide <=> Nicotinate. Nicotinate D-ribonucleotide + Diphosphate + ADP + Orthophosphate <=> Nicotinate + 5-Phospho-alpha-D-ribose 1-diphosphate + ATP + H2O + H+ (R01724, EC 6.3.4.21). Catalysed by nicotinate phosphoribosyltransferase: EsVE80_18740.
* Nicotinate D-ribonucleoside <=> Nicotinate. Nicotinate D-ribonucleoside + Orthophosphate <=> Nicotinate + alpha-D-Ribose 1-phosphate + H+ (R02295, EC 2.4.2.1). Catalysed by purine-nucleoside phosphorylase: deoD; purine-nucleoside phosphorylase: deoD2.
* NAD+ <=> NADP+. ATP + NAD+ <=> ADP + NADP+ (R00104, EC 2.7.1.23). Catalysed by NAD+ kinase: nadK (EsVE80_19380).
* NAD+ <=> Nicotinamide. NAD+ + Histone N6-acetyl-L-lysine + H2O <=> Nicotinamide + Histone-L-lysine + O-Acetyl-ADP-ribose + H+ (R10633, EC 2.3.1.286). Catalysed by NAD-dependent protein deacetylase/lipoamidase: EsVE80_21200.
* NAD+ <=> Nicotinamide. NAD+ + Protein N6-acetyl-L-lysine + H2O <=> Nicotinamide + Protein lysine + O-Acetyl-ADP-ribose + H+ (R10634, EC 2.3.1.286). Catalysed by NAD-dependent protein deacetylase/lipoamidase: EsVE80_21200.
* dGDP <=> dGTP. dGTP + Pyruvate <=> dGDP + Phosphoenolpyruvate (R01858, EC 2.7.1.40). Catalysed by pyruvate kinase: pyk.
* dGDP <=> dGMP. ATP + dGMP <=> ADP + dGDP (R02090, EC 2.7.4.8). Catalysed by guanylate kinase: gmk.
* dCDP <=> dCMP. ATP + dCMP <=> ADP + dCDP (R01665, EC 2.7.4.25). Catalysed by CMP/dCMP kinase: cmk.
* L-Alanine <=> Pyruvate. L-Alanine + NAD+ + H2O <=> Pyruvate + Ammonia + NADH + H+ (R00396, EC 1.4.1.1). Catalysed by alanine dehydrogenase: EsVE80_18120.
* L-Alanine <=> D-Alanine (R00401, EC 5.1.1.1). Catalysed by alanine racemase: alr (EsVE80_20800).
* 2,3-Dihydroxytoluene <=> 2-Hydroxy-6-keto-2,4-heptadienoate. 2,3-Dihydroxytoluene + Oxygen <=> 2-Hydroxy-6-keto-2,4-heptadienoate (R04089, EC 1.13.11.2). Catalysed by catechol 2,3-dioxygenase: EsVE80_04130.
* L-Citrulline <=> L-Arginine. L-Arginine + H2O <=> L-Citrulline + Ammonia (R00552, EC 3.5.3.6). Catalysed by arginine deiminase: arcA (EsVE80_10600).
* 4-Guanidinobutanamide <=> 4-Guanidinobutanoate. 4-Guanidinobutanamide + H2O <=> 4-Guanidinobutanoate + Ammonia (R03180, EC 3.5.1.4). Catalysed by amidase: EsVE80_17680.
* Pyridoxamine phosphate <=> Pyridoxamine. ATP + Pyridoxamine <=> ADP + Pyridoxamine phosphate (R02493, EC 2.7.1.35). Catalysed by pyridoxine kinase: EsVE80_12290, EsVE80_23140.
* D-Gluconic acid <=> 6-Phospho-D-gluconate. ATP + D-Gluconic acid <=> ADP + 6-Phospho-D-gluconate (R01737, EC 2.7.1.12). Catalysed by gluconokinase: EsVE80_07460.
* O-Phospho-L-serine <=> L-Cysteine. O-Phospho-L-serine + Hydrogen sulfide <=> L-Cysteine + Orthophosphate (R07274, EC 2.5.1.47). Catalysed by cysteine synthase: cysK, cysM.
* Thymine <=> Thymidine. Thymidine + Orthophosphate <=> Thymine + 2-Deoxy-D-ribose 1-phosphate (R01570, EC 2.4.2.2). Catalysed by pyrimidine-nucleoside phosphorylase: pyn.
* Thymidine <=> dTMP. ATP + Thymidine <=> ADP + dTMP (R01567, EC 2.7.1.21). Catalysed by thymidine kinase: tdk2 (EsVE80_04330).
* dTTP <=> dTMP. dTTP + H2O <=> dTMP + Diphosphate (R11323, EC 3.6.1.-). Catalysed by nucleoside triphosphate pyrophosphatase: maf.
* Biotin <=> Biotinyl-5'-AMP. ATP + Biotin <=> Diphosphate + Biotinyl-5'-AMP (R01074, EC 6.3.4.15). Catalysed by BirA family transcriptional regulator, biotin operon repressor / biotin---[acetyl-CoA-carboxylase] ligase: birA (EsVE80_25330).
* Biotinyl-5'-AMP <=> Holo-[carboxylase]. Biotinyl-5'-AMP + Apo-[carboxylase] <=> AMP + Holo-[carboxylase] (R05145, EC 6.3.4.15). Catalysed by BirA family transcriptional regulator, biotin operon repressor / biotin---[acetyl-CoA-carboxylase] ligase: birA.
* HCO3- <=> CO2. HCO3- + H+ <=> CO2 + H2O (R10092, EC 4.2.1.1). Catalysed by carbonic anhydrase: EsVE80_12630; carbonic anhydrase: EsVE80_06170.
* Starch <=> Dextrin. Starch <=> Dextrin + Maltose (R02112, EC 3.2.1.1, 3.2.1.133). Catalysed by alpha-amylase: amyL (EsVE80_13270); cyclomaltodextrinase / maltogenic alpha-amylase / neopullulanase: apu (EsVE80_15470), EsVE80_19600.
* Cyclomaltodextrin <=> Maltodextrin. Cyclomaltodextrin + H2O <=> Maltodextrin (R03122, EC 3.2.1.54). Catalysed by cyclomaltodextrinase / maltogenic alpha-amylase / neopullulanase: apu, EsVE80_19600.
* Maltodextrin <=> Maltose. Maltodextrin + H2O <=> Maltose (R11262, EC 3.2.1.1, 3.2.1.133). Catalysed by alpha-amylase: amyL; cyclomaltodextrinase / maltogenic alpha-amylase / neopullulanase: apu, EsVE80_19600.
* Maltose <=> D-Glucose. Maltose + H2O <=> 2 D-Glucose (R00028, EC 3.2.1.20). Catalysed by alpha-glucosidase: EsVE80_19580.
* Maltose <=> D-Glucose. Maltose + Orthophosphate <=> D-Glucose + beta-D-Glucose 1-phosphate (R01555, EC 2.4.1.8). Catalysed by maltose phosphorylase: EsVE80_04180.
* Tetrahydrobiopterin <=> 7,8-Dihydrobiopterin. Tetrahydrobiopterin + NADP+ <=> 7,8-Dihydrobiopterin + NADPH + H+ (R11765, EC 1.5.1.3). Catalysed by dihydrofolate reductase: dfrA.
* Naringenin <=> Naringenin 7-O-beta-D-glucoside. Naringenin 7-O-beta-D-glucoside + H2O <=> Naringenin + beta-D-Glucose (R13081, EC 3.2.1.21). Catalysed by beta-glucosidase: EsVE80_00550, EsVE80_06400, EsVE80_14160.
* N-Acetylneuraminate <=> N-Acetyl-D-mannosamine. N-Acetylneuraminate <=> N-Acetyl-D-mannosamine + Pyruvate (R01811, EC 4.1.3.3). Catalysed by N-acetylneuraminate lyase: nanA (EsVE80_24210).
* (S)-4-Hydroxymandelonitrile <=> Dhurrin. Dhurrin + H2O <=> (S)-4-Hydroxymandelonitrile + beta-D-Glucose (R10035, EC 3.2.1.21). Catalysed by beta-glucosidase: EsVE80_00550, EsVE80_06400, EsVE80_14160.
* Galactosylceramide <=> Sulfatide. Sulfatide + H2O <=> Galactosylceramide + Sulfate (R04856, EC 3.1.6.1). Catalysed by arylsulfatase: EsVE80_00870.
* Reduced FMN <=> FMN. Reduced FMN + NADP+ <=> FMN + NADPH + H+ (R05706, EC 1.5.1.39). Catalysed by FMN reductase [NAD(P)H]: EsVE80_23160.
* Propanoate <=> Propanoyl phosphate. ATP + Propanoate <=> ADP + Propanoyl phosphate (R01353, EC 2.7.2.1). Catalysed by acetate kinase: ackA.
* D-Galactosamine 6-phosphate <=> D-Tagatose 6-phosphate. D-Galactosamine 6-phosphate + H2O <=> D-Tagatose 6-phosphate + Ammonia (R08365, EC 3.5.99.-). Catalysed by D-galactosamine 6-phosphate deaminase/isomerase: EsVE80_19170.
* D-Tagatose 6-phosphate <=> D-Tagatose 1,6-bisphosphate. D-Tagatose 6-phosphate + ATP <=> D-Tagatose 1,6-bisphosphate + ADP (R03236, EC 2.7.1.11, 2.7.1.144). Catalysed by 6-phosphofructokinase 1: pfkA; tagatose 6-phosphate kinase: lacC2 (EsVE80_10770).
* D-Tagatose 1,6-bisphosphate <=> D-Glyceraldehyde 3-phosphate. D-Tagatose 1,6-bisphosphate <=> Glycerone phosphate + D-Glyceraldehyde 3-phosphate (R01069, EC 4.1.2.40). Catalysed by tagatose 1,6-diphosphate aldolase: lacD2_1 (EsVE80_05520), lacD2_2 (EsVE80_10780).
* D-Tagatose 6-phosphate <=> D-Tagatose 1,6-bisphosphate. CTP + D-Tagatose 6-phosphate <=> CDP + D-Tagatose 1,6-bisphosphate (R03237, EC 2.7.1.11). Catalysed by 6-phosphofructokinase 1: pfkA.
* D-Tagatose 6-phosphate <=> D-Tagatose 1,6-bisphosphate. UTP + D-Tagatose 6-phosphate <=> UDP + D-Tagatose 1,6-bisphosphate (R03238, EC 2.7.1.11). Catalysed by 6-phosphofructokinase 1: pfkA.
* D-Tagatose 6-phosphate <=> D-Tagatose 1,6-bisphosphate. ITP + D-Tagatose 6-phosphate <=> IDP + D-Tagatose 1,6-bisphosphate (R03239, EC 2.7.1.11). Catalysed by 6-phosphofructokinase 1: pfkA.
* myo-Inositol 4-phosphate <=> myo-Inositol. myo-Inositol 4-phosphate + H2O <=> myo-Inositol + Orthophosphate (R01186, EC 3.1.3.25). Catalysed by myo-inositol-1(or 4)-monophosphatase: suhB.
* Glycerone <=> Glycerone phosphate. Phosphoenolpyruvate + Glycerone <=> Pyruvate + Glycerone phosphate (R01012, EC 2.7.1.121). Catalysed by phosphoenolpyruvate---glycerone phosphotransferase subunit DhaK: EsVE80_20350; phosphoenolpyruvate---glycerone phosphotransferase subunit DhaL: dhaL (EsVE80_20340); phosphoenolpyruvate---glycerone phosphotransferase subunit DhaM: EsVE80_20360.
* Glycerone <=> Glycerol. Glycerol + NAD+ <=> Glycerone + NADH + H+ (R01034, EC 1.1.1.6). Catalysed by glycerol dehydrogenase: gldA_1 (EsVE80_13570), gldA_2 (EsVE80_20370).
* Agmatine <=> N-Carbamoylputrescine. Agmatine + H2O <=> N-Carbamoylputrescine + Ammonia (R01416, EC 3.5.3.12). Catalysed by agmatine deiminase: aguA1 (EsVE80_07560), aguA2 (EsVE80_07580).
* 4-Aminobutyraldehyde <=> 4-Aminobutanoate. 4-Aminobutyraldehyde + NADP+ + H2O <=> 4-Aminobutanoate + NADPH + H+ (R01986, EC 1.2.1.3). Catalysed by aldehyde dehydrogenase (NAD+): EsVE80_24090.
* 4-Aminobutyraldehyde <=> 4-Aminobutanoate. 4-Aminobutyraldehyde + NAD+ + H2O <=> 4-Aminobutanoate + NADH + H+ (R02549, EC 1.2.1.3). Catalysed by aldehyde dehydrogenase (NAD+): EsVE80_24090.
* 3,4-Dihydroxymandelaldehyde <=> 3,4-Dihydroxyphenylethyleneglycol. 3,4-Dihydroxyphenylethyleneglycol + NAD+ <=> 3,4-Dihydroxymandelaldehyde + NADH + H+ (R04880, EC 1.1.1.1). Catalysed by acetaldehyde dehydrogenase / alcohol dehydrogenase: aad.
* 3'-Phosphoadenylyl sulfate <=> Adenylyl sulfate. 3'-Phosphoadenylyl sulfate + H2O <=> Adenylyl sulfate + Orthophosphate (R00508, EC 3.1.3.7). Catalysed by bifunctional oligoribonuclease and PAP phosphatase NrnA: EsVE80_05570.
* Lactose <=> Lactose 6'-phosphate. Protein N(pi)-phospho-L-histidine + Lactose <=> Protein histidine + Lactose 6'-phosphate (R04393, EC 2.7.1.207). Catalysed by lactose PTS system EIIA component: lacF (EsVE80_18900); lactose PTS system EIICB component: lacE (EsVE80_18890).
* Lactose 6'-phosphate <=> D-Galactose 6-phosphate. Lactose 6'-phosphate + H2O <=> beta-D-Glucose + D-Galactose 6-phosphate (R03256, EC 3.2.1.85). Catalysed by 6-phospho-beta-galactosidase: lacG (EsVE80_18910).
* D-Galactose 6-phosphate <=> D-Tagatose 6-phosphate (R03240, EC 5.3.1.26). Catalysed by galactose-6-phosphate isomerase: lacA_1 (EsVE80_10750), lacB_1 (EsVE80_10760), lacB_2 (EsVE80_20920), lacA_2 (EsVE80_20930).
* Raffinose <=> Sucrose. Raffinose + H2O <=> D-Galactose + Sucrose (R01103, EC 3.2.1.22). Catalysed by alpha-galactosidase: galA2 (EsVE80_18640).
* Melibiose <=> D-Glucose. Melibiose + H2O <=> D-Galactose + D-Glucose (R01101, EC 3.2.1.22). Catalysed by alpha-galactosidase: galA2.
* D-Gal alpha 1->6D-Gal alpha 1->6D-Glucose <=> D-Galactose. D-Gal alpha 1->6D-Gal alpha 1->6D-Glucose + H2O <=> D-Galactose + Melibiose (R05549, EC 3.2.1.22). Catalysed by alpha-galactosidase: galA2.
* Raffinose <=> Stachyose. Stachyose + H2O <=> Raffinose + D-Galactose (R03634, EC 3.2.1.22). Catalysed by alpha-galactosidase: galA2.
* sn-Glycerol 3-phosphate <=> Glycerone phosphate. sn-Glycerol 3-phosphate + NAD+ <=> Glycerone phosphate + NADH + H+ (R00842, EC 1.1.1.94). Catalysed by glycerol-3-phosphate dehydrogenase (NAD(P)+): gpsA2 (EsVE80_08840).
